One subsystem of SRR9220547.asm1 (Gibbons-Lab/2021_microbiome_course_data), a genome-scale metabolic model of an organism or community that the file does not name: 33 reactions and 21 genes.
The model file names no subsystems; reactions are grouped by the subsystem or pathway that their identifiers have in BiGG, VMH, KEGG or MetaCyc, so a group may be only a fragment of its pathway.

1. Aminobutyraldehyde dehydrogenase, EC 1.2.1.-, 1.2.1.19, 1.2.1.3
   4-Aminobutanal + H2O + NAD+ → 4-Aminobutanoate + 2 H+ + NADH  (cytosol)
   Genes: k141_779_20
   Rhea 19105, 19106; KEGG R02549; MetaNetX MNXR95191

2. Acetylornithine deacetylase, EC 3.5.1.14, 3.5.1.16
   N2-Acetyl-L-ornithine + H2O → Acetate + Ornithine  (cytosol)
   Genes: k141_168_21 or k141_309_84
   Rhea 15941, 15942; KEGG R00669; MetaNetX MNXR95377

3. Ornithine carbamoyltransferase, EC 2.1.3.3
   Carbamoyl phosphate + Ornithine ⇌ L-Citrulline + H+ + Phosphate  (cytosol)
   Genes: k141_304_11 or k141_460_36
   Rhea 19513, 19514; KEGG R01398; MetaNetX MNXR102137

4. Argininosuccinate synthase, EC 6.3.4.5
   L-Aspartate + ATP + L-Citrulline → AMP + N(omega)-(L-Arginino)succinate + H+ + Diphosphate  (cytosol)
   Genes: k141_1426_32 or k141_1426_33
   Rhea 10932, 10933; KEGG R01954; MetaNetX MNXR138060

5. Argininosuccinate lyase, EC 4.3.2.1
   N(omega)-(L-Arginino)succinate ⇌ L-Arginine + Fumarate  (cytosol)
   Genes: k141_1426_32
   Rhea 24020, 24021; KEGG R01086; MetaNetX MNXR138059

6. L Arginine pyruvate transaminase, EC 2.6.1.84
   L-Arginine + Pyruvate ⇌ 2-Oxoarginine + L-Alanine  (cytosol)
   Genes: k141_79_29
   Rhea 13833, 13834; KEGG R08197; MetaNetX MNXR96038

7. Ornithine carbamoyltransferase  catabolic
   L-Citrulline + H+ + Phosphate → Carbamoyl phosphate + Ornithine  (cytosol)
   Genes: k141_460_36

8. Ornithine Decarboxylase, EC 4.1.1.17
   H+ + Ornithine → CO2 + Putrescine  (cytosol)
   Genes: k141_477_8
   Rhea 22964, 22965; KEGG R00670; MetaNetX MNXR102209

9. Spermidine synthase, EC 2.5.1.16
   S-Adenosylmethioninamine + Putrescine → 5-Methylthioadenosine + H+ + Spermidine  (cytosol)
   Rhea 12721, 12722; KEGG R01920; MetaNetX MNXR95860

10. Methylthioadenosine nucleosidase, EC 3.2.2.16, 3.2.2.9
   5-Methylthioadenosine + H2O → 5-Methylthio-D-ribose + Adenine  (cytosol)
   Genes: k141_1321_14
   Rhea 13617, 13618; KEGG R01401; MetaNetX MNXR101744

11. 5-methylthioribose kinase, EC 2.7.1.100
   5-Methylthio-D-ribose + ATP → 5-Methylthio-5-deoxy-D-ribose 1-phosphate + ADP + H+  (cytosol)
   Rhea 22312, 22313; KEGG R04143; MetaNetX MNXR101760

12. 5-methylthioribose-1-phosphate isomerase, EC 5.3.1.23
   5-Methylthio-5-deoxy-D-ribose 1-phosphate ⇌ 5-Methylthio-5-deoxy-D-ribulose 1-phosphate  (cytosol)
   Rhea 19989, 19990; KEGG R04420; MetaNetX MNXR101759

13. 5-Methylthio-5-deoxy-D-ribulose 1-phosphate dehydratase, EC 4.2.1.109
   5-Methylthio-5-deoxy-D-ribulose 1-phosphate → 2,3-diketo-5-methylthio-1-phosphopentane + H2O  (cytosol)
   Rhea 15549, 15550; KEGG R07392; MetaNetX MNXR125830

14. Ornithine cyclodeaminase, EC 4.3.1.12
   Ornithine ⇌ Ammonium + L-Proline  (cytosol)
   Rhea 24368, 24369; KEGG R00671; MetaNetX MNXR102218

15. Acetylornithine transaminase, EC 2.6.1.11
   N2-Acetyl-L-ornithine + 2-Oxoglutarate ⇌ N-Acetyl-L-glutamate 5-semialdehyde + L-Glutamate  (cytosol)
   Rhea 18049, 18050; KEGG R02283; MetaNetX MNXR95388

16. N-acetylornithine deacetylase
   N-Acetyl-L-glutamate 5-semialdehyde + H2O → Acetate + L-Glutamate 5-semialdehyde  (cytosol)
   Genes: k141_168_21
   Rhea 30503, 30504; MetaNetX MNXR101860

17. L-glutamate 5-semialdehyde dehydratase (spontaneous)
   L-Glutamate 5-semialdehyde → 1-Pyrroline-5-carboxylate + H2O + H+  (cytosol)
   Genes: none (spontaneous)
   Rhea 28234, 28235; KEGG R03314; MetaNetX MNXR99897

18. Pyrroline-5-carboxylate reductase, EC 1.5.1.2
   1-Pyrroline-5-carboxylate + 2 H+ + NADPH → NADP+ + L-Proline  (cytosol)
   Genes: k141_473_32
   Rhea 14109, 14110; KEGG R01251; MetaNetX MNXR102302

19. Pyrroline-5-carboxylate reductase(nadh), EC 1.5.1.2, 1.5.99.8
   1-Pyrroline-5-carboxylate + 2 H+ + NADH → NAD+ + L-Proline  (cytosol)
   Genes: k141_473_32
   Rhea 14105, 14106; KEGG R01248; MetaNetX MNXR102303

20. N-acetylglutamate synthase, EC 2.3.1.1
   Acetyl-CoA + L-Glutamate → N-Acetyl-L-glutamate + CoA + H+  (cytosol)
   Genes: k141_1431_8
   Rhea 24292, 24293; KEGG R00259; MetaNetX MNXR95259

21. Glutamate 5-kinase, EC 2.7.2.11
   ATP + L-Glutamate → ADP + L-Glutamate 5-phosphate  (cytosol)
   Genes: k141_508_10 or k141_508_11
   Rhea 14877, 14878; KEGG R00239; MetaNetX MNXR100277

22. Glutamate-5-semialdehyde dehydrogenase, EC 1.2.1.41
   L-Glutamate 5-phosphate + H+ + NADPH → L-Glutamate 5-semialdehyde + NADP+ + Phosphate  (cytosol)
   Genes: k141_508_11
   Rhea 19541, 19542; KEGG R03313; MetaNetX MNXR99896

23. Glutamate 5 semialdehyde dehydrogenase, EC 1.2.1.41
   L-Glutamate 5-phosphate + H+ + NADH → L-Glutamate 5-semialdehyde + NAD+ + Phosphate  (cytosol)
   Genes: k141_508_11
   MetaNetX MNXR99898

24. Adenosylmethionine decarboxylase, EC 4.1.1.50
   S-Adenosyl-L-methionine + H+ → S-Adenosylmethioninamine + CO2  (cytosol)
   Rhea 15981, 15982; KEGG R00178; MetaNetX MNXR95455

25. Carbamoyl-phosphate synthase (glutamine-hydrolysing), EC 6.3.5.5
   2 ATP + L-Glutamine + H2O + Bicarbonate → 2 ADP + Carbamoyl phosphate + L-Glutamate + 2 H+ + Phosphate  (cytosol)
   Genes: k141_304_10 or k141_304_11 or k141_304_8 or k141_304_9 or (k141_304_8 and k141_304_9)
   Rhea 18633, 18634; KEGG R00575; MetaNetX MNXR96485

26. L hydroxyproline reductase  NAD, EC 1.5.1.12, 1.5.1.2
   L 1 Pyrroline 3 hydroxy 5 carboxylate + 2 H+ + NADH → Trans 4 Hydroxy L proline + NAD+  (cytosol)
   Genes: k141_473_32
   KEGG R03291; MetaNetX MNXR100698

27. L hydroxyproline reductase  NADP, EC 1.5.1.12, 1.5.1.2
   L 1 Pyrroline 3 hydroxy 5 carboxylate + 2 H+ + NADPH ⇌ Trans 4 Hydroxy L proline + NADP+  (cytosol)
   Genes: k141_473_32
   KEGG R03293; MetaNetX MNXR100699

28. PY5CCR
   L 1 Pyrroline 3 hydroxy 5 carboxylate + NADH + 2 H+ → Trans 4 Hydroxy L proline + NAD+  (cytosol)
   Genes: k141_473_32

29. PY5CCR2
   L 1 Pyrroline 3 hydroxy 5 carboxylate + NADPH + 2 H+ → Trans 4 Hydroxy L proline + NADP+  (cytosol)
   Genes: k141_473_32

30. PY5CDHE
   L 1 Pyrroline 3 hydroxy 5 carboxylate + 2 H2O + NADP+ → L erythro 4 Hydroxyglutamate + H+ + NADPH  (cytosol)

31. L erythro 4 Hydroxyglutamate2 oxoglutarate aminotransferase, EC 2.6.1.23
   2-Oxoglutarate + L erythro 4 Hydroxyglutamate → 4 Hydroxy 2 oxoglutarate + L-Glutamate  (cytosol)
   Genes: k141_1321_65 or k141_477_16 or k141_79_29
   MetaNetX MNXR97908

32. Succinate-semialdehyde dehydrogenase (NAD), EC 1.2.1.16, 1.2.1.24
   H2O + NAD+ + Succinic semialdehyde → 2 H+ + NADH + Succinate  (cytosol)
   Genes: k141_483_11 or k141_739_50 or k141_779_20
   Rhea 13217, 13218; KEGG R00713; MetaNetX MNXR104540

33. Succinate-semialdehyde dehydrogenase (NADP), EC 1.2.1.16, 1.2.1.79
   H2O + NADP+ + Succinic semialdehyde → 2 H+ + NADPH + Succinate  (cytosol)
   Genes: k141_483_11 or k141_779_20
   Rhea 13213, 13214; KEGG R00714; MetaNetX MNXR104541

Genes: k141_779_20, k141_1431_8, k141_168_21, k141_309_84, k141_1426_32, k141_1426_33, k141_79_29, k141_304_10, k141_304_11, k141_304_8, k141_304_9, k141_1321_65, k141_477_16, k141_508_11, k141_508_10, k141_473_32, k141_1321_14, k141_460_36, k141_477_8, k141_483_11, k141_739_50

Subsystem: Arginine and proline metabolism